Biosynthesis of cofactors - Methanohalophilus mahii
KEGG pathway mmh01240
Organism: Methanohalophilus mahii (Prokaryotes > Archaea > Methanobacteriota > Methanohalophilus)
Genes are placed on KEGG's reference pathway by orthology. The organism may not use every step.
Class: Pathway map

2-Oxocarboxylic acid chain extension, 2-oxoglutarate => 2-oxoadipate => 2-oxopimelate => 2-oxosuberate (module M00608, complete in this genome):
1. 2-Oxoglutarate + Acetyl-CoA => (R)-2-Hydroxybutane-1,2,4-tricarboxylate. Acetyl-CoA + H2O + 2-Oxoglutarate <=> (R)-2-Hydroxybutane-1,2,4-tricarboxylate + CoA (R00271, EC 2.3.3.14). Catalysed by methanogen homocitrate synthase: Mmah_1162.
2. (R)-2-Hydroxybutane-1,2,4-tricarboxylate => (Z)-But-1-ene-1,2,4-tricarboxylate. (R)-2-Hydroxybutane-1,2,4-tricarboxylate <=> (Z)-But-1-ene-1,2,4-tricarboxylate + H2O (R03444, EC 4.2.1.114). Catalysed by methanogen homoaconitase large subunit: Mmah_0418; methanogen homoaconitase small subunit: Mmah_0127.
3. (Z)-But-1-ene-1,2,4-tricarboxylate => Homoisocitrate. Homoisocitrate <=> (Z)-But-1-ene-1,2,4-tricarboxylate + H2O (R04371, EC 4.2.1.114). Catalysed by methanogen homoaconitase large subunit: Mmah_0418; methanogen homoaconitase small subunit: Mmah_0127.
* Alternative to steps 2-3: (R)-2-Hydroxybutane-1,2,4-tricarboxylate <=> Homoisocitrate (R09720, EC 4.2.1.114). Catalysed by methanogen homoaconitase large subunit: Mmah_0418; methanogen homoaconitase small subunit: Mmah_0127.
4. Homoisocitrate => 2-Oxoadipate. Homoisocitrate + NAD+ <=> 2-Oxoadipate + CO2 + NADH + H+ (R01934, EC 1.1.1.87). Catalysed by methanogen homoisocitrate dehydrogenase: Mmah_0129.
5. 2-Oxoadipate + Acetyl-CoA => (R)-(Homo)2-citrate. 2-Oxoadipate + Acetyl-CoA + H2O <=> (R)-(Homo)2-citrate + CoA (R08331, EC 2.3.3.-). Catalysed by methanogen homocitrate synthase: Mmah_1162.
6. (R)-(Homo)2-citrate => cis-(Homo)2-aconitate. (R)-(Homo)2-citrate <=> cis-(Homo)2-aconitate + H2O (R10392, EC 4.2.1.114). Catalysed by methanogen homoaconitase large subunit: Mmah_0418; methanogen homoaconitase small subunit: Mmah_0127.
7. cis-(Homo)2-aconitate => (-)-threo-Iso(homo)2-citrate. cis-(Homo)2-aconitate + H2O <=> (-)-threo-Iso(homo)2-citrate (R10393, EC 4.2.1.114). Catalysed by methanogen homoaconitase large subunit: Mmah_0418; methanogen homoaconitase small subunit: Mmah_0127.
* Alternative to steps 6-7: (R)-(Homo)2-citrate <=> (-)-threo-Iso(homo)2-citrate (R10391, EC 4.2.1.114). Catalysed by methanogen homoaconitase large subunit: Mmah_0418; methanogen homoaconitase small subunit: Mmah_0127.
8. (-)-threo-Iso(homo)2-citrate => 2-Oxopimelate. (-)-threo-Iso(homo)2-citrate + NAD+ <=> 2-Oxopimelate + CO2 + NADH + H+ (R08214, EC 1.1.1.-). Catalysed by methanogen homoisocitrate dehydrogenase: Mmah_0129.
9. 2-Oxopimelate + Acetyl-CoA => (R)-(Homo)3-citrate. 2-Oxopimelate + Acetyl-CoA + H2O <=> (R)-(Homo)3-citrate + CoA (R08332, EC 2.3.3.-). Catalysed by methanogen homocitrate synthase: Mmah_1162.
10. (R)-(Homo)3-citrate => cis-(Homo)3-aconitate. (R)-(Homo)3-citrate <=> cis-(Homo)3-aconitate + H2O (R10395, EC 4.2.1.114). Catalysed by methanogen homoaconitase large subunit: Mmah_0418; methanogen homoaconitase small subunit: Mmah_0127.
11. cis-(Homo)3-aconitate => (-)-threo-Iso(homo)3-citrate. cis-(Homo)3-aconitate + H2O <=> (-)-threo-Iso(homo)3-citrate (R10396, EC 4.2.1.114). Catalysed by methanogen homoaconitase large subunit: Mmah_0418; methanogen homoaconitase small subunit: Mmah_0127.
* Alternative to steps 10-11: (R)-(Homo)3-citrate <=> (-)-threo-Iso(homo)3-citrate (R10394, EC 4.2.1.114). Catalysed by methanogen homoaconitase large subunit: Mmah_0418; methanogen homoaconitase small subunit: Mmah_0127.
12. (-)-threo-Iso(homo)3-citrate => 2-Oxosuberate. (-)-threo-Iso(homo)3-citrate + NAD+ <=> 2-Oxosuberate + CO2 + NADH + H+ (R08215, EC 1.1.1.-). Catalysed by methanogen homoisocitrate dehydrogenase: Mmah_0129.

De novo pyrimidine biosynthesis, glutamine (+ PRPP) => UMP (module M00051, complete in this genome):
1. L-Glutamine => Carbamoyl phosphate. 2 ATP + L-Glutamine + HCO3- + H2O <=> 2 ADP + Orthophosphate + L-Glutamate + Carbamoyl phosphate (R00575, EC 6.3.5.5). Catalysed by carbamoyl-phosphate synthase large subunit: Mmah_0960; carbamoyl-phosphate synthase small subunit: Mmah_0959.
2. Carbamoyl phosphate => N-Carbamoyl-L-aspartate. Carbamoyl phosphate + L-Aspartate <=> Orthophosphate + N-Carbamoyl-L-aspartate (R01397, EC 2.1.3.2). Catalysed by aspartate carbamoyltransferase catalytic subunit: Mmah_1221; aspartate carbamoyltransferase regulatory subunit: Mmah_1220.
3. N-Carbamoyl-L-aspartate => (S)-Dihydroorotate. (S)-Dihydroorotate + H2O <=> N-Carbamoyl-L-aspartate (R01993, EC 3.5.2.3). Catalysed by dihydroorotase: Mmah_0882.
4. (S)-Dihydroorotate => Orotate. (S)-Dihydroorotate + NAD+ <=> Orotate + H+ + NADH (R01869, EC 1.3.1.14). Catalysed by dihydroorotate dehydrogenase electron transfer subunit: Mmah_1463; dihydroorotate dehydrogenase (NAD+) catalytic subunit: Mmah_1462.
5. Orotate + 5-Phospho-alpha-D-ribose 1-diphosphate => Orotidine 5'-phosphate. Orotidine 5'-phosphate + Diphosphate <=> Orotate + 5-Phospho-alpha-D-ribose 1-diphosphate (R01870, EC 2.4.2.10). Catalysed by orotate phosphoribosyltransferase: Mmah_0605.
6. Orotidine 5'-phosphate => UMP. Orotidine 5'-phosphate <=> UMP + CO2 (R00965, EC 4.1.1.23). Catalysed by orotidine-5'-phosphate decarboxylase: Mmah_1374.

F420 biosynthesis, archaea (module M00378, complete in this genome):
1. 5-Amino-6-(1-D-ribitylamino)uracil => 5-Amino-5-(4-hydroxybenzyl)-6-(D-ribitylimino)-5,6-dihydrouracil. 5-Amino-6-(1-D-ribitylamino)uracil + L-Tyrosine + S-Adenosyl-L-methionine <=> 5-Amino-5-(4-hydroxybenzyl)-6-(D-ribitylimino)-5,6-dihydrouracil + Iminoglycine + L-Methionine + 5'-Deoxyadenosine (R12161, EC 2.5.1.147). Catalysed by 5-amino-6-(D-ribitylamino)uracil---L-tyrosine 4-hydroxyphenyl transferase: Mmah_1609, Mmah_1610.
2. 5-Amino-5-(4-hydroxybenzyl)-6-(D-ribitylimino)-5,6-dihydrouracil => 7,8-Didemethyl-8-hydroxy-5-deazariboflavin. 5-Amino-5-(4-hydroxybenzyl)-6-(D-ribitylimino)-5,6-dihydrouracil + S-Adenosyl-L-methionine <=> 7,8-Didemethyl-8-hydroxy-5-deazariboflavin + Ammonia + L-Methionine + 5'-Deoxyadenosine (R12162, EC 4.3.1.32). Catalysed by 7,8-didemethyl-8-hydroxy-5-deazariboflavin synthase: Mmah_1608.
3. New starting compound: (2S)-2-Phospholactate => (2S)-Lactyl-2-diphospho-5'-guanosine. (2S)-2-Phospholactate + GTP <=> (2S)-Lactyl-2-diphospho-5'-guanosine + Diphosphate (R09397, EC 2.7.7.68). Catalysed by 2-phospho-L-lactate/phosphoenolpyruvate guanylyltransferase: Mmah_1611.
4. (2S)-Lactyl-2-diphospho-5'-guanosine + 7,8-Didemethyl-8-hydroxy-5-deazariboflavin => Coenzyme F420-0. 7,8-Didemethyl-8-hydroxy-5-deazariboflavin + (2S)-Lactyl-2-diphospho-5'-guanosine <=> Coenzyme F420-0 + GMP (R09398, EC 2.7.8.28). Catalysed by LPPG:FO 2-phospho-L-lactate transferase: Mmah_1721.
5. Coenzyme F420-0 => Coenzyme F420-1. Coenzyme F420-0 + GTP + L-Glutamate <=> Coenzyme F420-1 + GDP + Orthophosphate (R09399, EC 6.3.2.31). Catalysed by coenzyme F420-0:L-glutamate ligase / coenzyme F420-1:gamma-L-glutamate ligase: Mmah_0225.
6. Coenzyme F420-1 => Coenzyme F420. Coenzyme F420-1 + GTP + L-Glutamate <=> Coenzyme F420 + GDP + Orthophosphate (R09400, EC 6.3.2.34). Catalysed by coenzyme F420-0:L-glutamate ligase / coenzyme F420-1:gamma-L-glutamate ligase: Mmah_0225.

Methanofuran biosynthesis (module M00935, complete in this genome):
1. D-Glyceraldehyde 3-phosphate => (5-Formylfuran-3-yl)methyl phosphate. (5-Formylfuran-3-yl)methyl phosphate + Orthophosphate + 2 H2O <=> 2 D-Glyceraldehyde 3-phosphate (R10935, EC 4.2.3.153). Catalysed by (5-formylfuran-3-yl)methyl phosphate synthase: Mmah_1977.
2. (5-Formylfuran-3-yl)methyl phosphate => [5-(Aminomethyl)furan-3-yl]methyl phosphate. (5-Formylfuran-3-yl)methyl phosphate + L-Alanine <=> [5-(Aminomethyl)furan-3-yl]methyl phosphate + Pyruvate (R11038, EC 2.6.1.108). Catalysed by (5-formylfuran-3-yl)methyl phosphate transaminase: Mmah_1336.
3. [5-(Aminomethyl)furan-3-yl]methyl phosphate => [5-(Aminomethyl)furan-3-yl]methyl diphosphate. [5-(Aminomethyl)furan-3-yl]methyl phosphate + ATP <=> [5-(Aminomethyl)furan-3-yl]methyl diphosphate + ADP (R11039, EC 2.7.4.31). Catalysed by 5-(aminomethyl)-3-furanmethanol phosphate kinase: Mmah_1621.
4. New starting compound: L-Tyrosine => Tyramine. L-Tyrosine <=> Tyramine + CO2 (R00736, EC 4.1.1.25). Catalysed by tyrosine decarboxylase / aspartate 1-decarboxylase: Mmah_2032.
5. Tyramine => gamma-Glutamyltyramine. ATP + Tyramine + L-Glutamate <=> ADP + Orthophosphate + gamma-Glutamyltyramine (R10902, EC 6.3.4.24). Catalysed by tyramine---L-glutamate ligase: Mmah_1619.
6. [5-(Aminomethyl)furan-3-yl]methyl diphosphate + gamma-Glutamyltyramine => (4-{4-[2-(gamma-L-Glutamylamino)ethyl]phenoxymethyl}furan-2-yl)methanamine. [5-(Aminomethyl)furan-3-yl]methyl diphosphate + gamma-Glutamyltyramine <=> (4-{4-[2-(gamma-L-Glutamylamino)ethyl]phenoxymethyl}furan-2-yl)methanamine + Diphosphate (R11040, EC 2.5.1.131). Catalysed by (4-(4-[2-(gamma-L-glutamylamino)ethyl]phenoxymethyl)furan-2-yl)methanamine synthase: Mmah_1620.

Pyrimidine ribonucleotide biosynthesis, UMP => UDP/UTP,CDP/CTP (module M00052, complete in this genome):
1. UMP <=> UDP. ATP + UMP <=> ADP + UDP (R00158, EC 2.7.4.22). Catalysed by uridylate kinase: Mmah_0131.
2. UDP <=> UTP. ATP + UDP <=> ADP + UTP (R00156, EC 2.7.4.6). Catalysed by nucleoside-diphosphate kinase: Mmah_0861.
3. UTP => CTP. ATP + UTP + Ammonia <=> ADP + Orthophosphate + CTP (R00571, EC 6.3.4.2). Catalysed by CTP synthase: Mmah_1585. Alternatively: ATP + UTP + L-Glutamine + H2O <=> ADP + Orthophosphate + CTP + L-Glutamate (R00573, EC 6.3.4.2). Catalysed by CTP synthase: Mmah_1585.
4. CTP <=> CDP. ATP + CDP <=> ADP + CTP (R00570, EC 2.7.4.6). Catalysed by nucleoside-diphosphate kinase: Mmah_0861.

Molybdenum cofactor biosynthesis, GTP => molybdenum cofactor (module M00880, complete in this genome):
1. GTP => (8S)-3',8-Cyclo-7,8-dihydroguanosine 5'-triphosphate. GTP + S-Adenosyl-L-methionine + Reduced acceptor <=> (8S)-3',8-Cyclo-7,8-dihydroguanosine 5'-triphosphate + 5'-Deoxyadenosine + L-Methionine + Acceptor (R09394, EC 4.1.99.22). Catalysed by GTP 3',8-cyclase: Mmah_0377.
2. (8S)-3',8-Cyclo-7,8-dihydroguanosine 5'-triphosphate => Precursor Z. (8S)-3',8-Cyclo-7,8-dihydroguanosine 5'-triphosphate + H2O <=> Precursor Z + Diphosphate (R11372, EC 4.6.1.17). Catalysed by cyclic pyranopterin monophosphate synthase: Mmah_1880.
3. Precursor Z => Molybdopterin. Precursor Z + 2 Thiocarboxy-[sulfur-carrier protein] <=> Molybdopterin + 2 Sulfur-carrier protein (R09395, EC 2.8.1.12). Catalysed by molybdopterin synthase catalytic subunit: Mmah_0721.
4. Molybdopterin => Adenylated molybdopterin. ATP + Molybdopterin <=> Diphosphate + Adenylated molybdopterin (R09726, EC 2.7.7.75). Catalysed by molybdopterin adenylyltransferase: Mmah_1731.
5. Adenylated molybdopterin => Molybdoenzyme molybdenum cofactor. Adenylated molybdopterin + Molybdate <=> Molybdoenzyme molybdenum cofactor + AMP + H2O (R09735, EC 2.10.1.1). Catalysed by molybdopterin molybdotransferase: Mmah_1839.

Thiamine biosynthesis, archaea, AIR (+ NAD+) => TMP/TPP (module M00896, complete in this genome):
1. Glycine + NAD+ => ADP-5-ethyl-4-methylthiazole-2-carboxylate. NAD+ + Glycine + Hydrogen sulfide <=> Nicotinamide + ADP-5-ethyl-4-methylthiazole-2-carboxylate + 3 H2O (R12026, EC 2.4.2.59). Catalysed by sulfide-dependent adenosine diphosphate thiazole synthase: Mmah_0298.
2. ADP-5-ethyl-4-methylthiazole-2-carboxylate => 2-(2-Carboxy-4-methylthiazol-5-yl)ethyl phosphate. Reaction R10711. No gene is listed for this step.
3. New starting compound: Aminoimidazole ribotide => 4-Amino-2-methyl-5-(phosphooxymethyl)pyrimidine. Aminoimidazole ribotide + S-Adenosyl-L-methionine <=> 4-Amino-2-methyl-5-(phosphooxymethyl)pyrimidine + 5'-Deoxyadenosine + L-Methionine + Formate + CO (R03472, EC 4.1.99.17). Catalysed by phosphomethylpyrimidine synthase: Mmah_0830, Mmah_1815, Mmah_1909.
4. 4-Amino-2-methyl-5-(phosphooxymethyl)pyrimidine => 4-Amino-5-hydroxymethyl-2-methylpyrimidine diphosphate. ATP + 4-Amino-2-methyl-5-(phosphooxymethyl)pyrimidine <=> ADP + 4-Amino-5-hydroxymethyl-2-methylpyrimidine diphosphate (R04509, EC 2.7.4.7). Catalysed by hydroxymethylpyrimidine kinase / phosphomethylpyrimidine kinase / thiamine-phosphate diphosphorylase: Mmah_0363.
5. 4-Amino-5-hydroxymethyl-2-methylpyrimidine diphosphate + 2-(2-Carboxy-4-methylthiazol-5-yl)ethyl phosphate => Thiamin monophosphate. 4-Amino-5-hydroxymethyl-2-methylpyrimidine diphosphate + 2-(2-Carboxy-4-methylthiazol-5-yl)ethyl phosphate <=> Thiamin monophosphate + Diphosphate + CO2 (R10712, EC 2.5.1.3). Catalysed by thiamine-phosphate pyrophosphorylase: Mmah_0937; hydroxymethylpyrimidine kinase / phosphomethylpyrimidine kinase / thiamine-phosphate diphosphorylase: Mmah_0363.
6. Thiamin monophosphate => Thiamin diphosphate. ATP + Thiamin monophosphate <=> ADP + Thiamin diphosphate (R00617, EC 2.7.4.16). Catalysed by thiamine-monophosphate kinase: Mmah_0321.

Adenine ribonucleotide biosynthesis, IMP => ADP,ATP (module M00049, complete in this genome):
1. IMP => N6-(1,2-Dicarboxyethyl)-AMP. GTP + IMP + L-Aspartate <=> GDP + Orthophosphate + N6-(1,2-Dicarboxyethyl)-AMP (R01135, EC 6.3.4.4). Catalysed by adenylosuccinate synthase: Mmah_1215.
2. N6-(1,2-Dicarboxyethyl)-AMP => AMP. N6-(1,2-Dicarboxyethyl)-AMP <=> Fumarate + AMP (R01083, EC 4.3.2.2). Catalysed by adenylosuccinate lyase: Mmah_0591.
3. AMP => ADP. ATP + AMP <=> 2 ADP (R00127, EC 2.7.4.3). Catalysed by adenylate kinase: Mmah_1342; adenylate kinase: Mmah_1509.
4. ADP => ATP. ATP + NDP <=> ADP + Nucleoside triphosphate (R00331, EC 2.7.4.6). Catalysed by nucleoside-diphosphate kinase: Mmah_0861.

Coenzyme F430 biosynthesis, sirohydrochlorin => coenzyme F430 (module M00836, complete in this genome):
1. Sirohydrochlorin => Nickel-sirohydrochlorin. Sirohydrochlorin + Nickel(2+) <=> Nickel-sirohydrochlorin + 2 H+ (R11626, EC 4.99.1.11). Catalysed by sirohydrochlorin cobalto/nickelchelatase: Mmah_1410.
2. Nickel-sirohydrochlorin => Nickel-sirohydrochlorin a,c-diamide. Nickel-sirohydrochlorin + 2 ATP + 2 L-Glutamine + 2 H2O <=> Nickel-sirohydrochlorin a,c-diamide + 2 ADP + 2 L-Glutamate + 2 Orthophosphate (R11627, EC 6.3.5.12). Catalysed by Ni-sirohydrochlorin a,c-diamide synthase: hydrogenobyrinic acid a (Mmah_1414).
3. Nickel-sirohydrochlorin a,c-diamide => 15,17(3)-Seco-F430-17(3)-acid. ATP + Nickel-sirohydrochlorin a,c-diamide + 3 Reduced acceptor + H2O <=> ADP + Orthophosphate + 15,17(3)-Seco-F430-17(3)-acid + 3 Acceptor (R11628, EC 6.3.3.7). Catalysed by Ni-sirohydrochlorin a,c-diamide reductive cyclase subunit CfbC: Mmah_1413; Ni-sirohydrochlorin a,c-diamide reductive cyclase subunit CfbD: Mmah_1412.
4. 15,17(3)-Seco-F430-17(3)-acid => Coenzyme F430. 15,17(3)-Seco-F430-17(3)-acid + ATP <=> Coenzyme F430 + ADP + Orthophosphate (R11629, EC 6.4.1.9). Catalysed by coenzyme F430 synthetase: Mmah_1411.

Heme biosynthesis, archaea, siroheme => heme (module M00847, complete in this genome):
1. Siroheme => 12,18-Didecarboxysiroheme. Siroheme <=> 12,18-Didecarboxysiroheme + 2 CO2 (R12000, EC 4.1.1.111). Catalysed by siroheme decarboxylase: Mmah_1455, Mmah_1456.
2. 12,18-Didecarboxysiroheme <=> Fe-coproporphyrin III (R12001). Catalysed by Fe-coproporphyrin III synthase: Mmah_0557.
3. Fe-coproporphyrin III => Heme. Fe-coproporphyrin III + 2 S-Adenosyl-L-methionine <=> Heme + 2 CO2 + 2 5'-Deoxyadenosine + 2 L-Methionine (R12002, EC 1.3.98.6). Catalysed by AdoMet-dependent heme synthase: Mmah_1454.

Cobalamin biosynthesis, anaerobic, uroporphyrinogen III => sirohydrochlorin => cobyrinate a,c-diamide (module M00924, partly present):
1. Uroporphyrinogen III => Precorrin 2. 2 S-Adenosyl-L-methionine + Uroporphyrinogen III <=> 2 S-Adenosyl-L-homocysteine + Precorrin 2 (R03194, EC 2.1.1.107). Catalysed by uroporphyrin-III C-methyltransferase: Mmah_0559.
2. Precorrin 2 => Sirohydrochlorin. Precorrin 2 + NAD+ <=> Sirohydrochlorin + NADH + H+ (R03947, EC 1.3.1.76). Catalysed by precorrin-2 dehydrogenase: Mmah_1457.
3. Sirohydrochlorin => Cobalt-sirohydrochlorin. Sirohydrochlorin + Cobalt ion <=> Cobalt-sirohydrochlorin + 2 H+ (R05807, EC 4.99.1.3). Catalysed by sirohydrochlorin cobalto/nickelchelatase: Mmah_1410.
4. Cobalt-sirohydrochlorin => Cobalt-factor III. Cobalt-sirohydrochlorin + S-Adenosyl-L-methionine <=> Cobalt-factor III + S-Adenosyl-L-homocysteine (R05808, EC 2.1.1.151). Catalysed by precorrin-2/cobalt-factor-2 C20-methyltransferase: Mmah_1497.
5. Cobalt-factor III => Cobalt-precorrin 4. S-Adenosyl-L-methionine + Cobalt-factor III + Reduced acceptor <=> S-Adenosyl-L-homocysteine + Cobalt-precorrin 4 + Acceptor (R11580, EC 2.1.1.272). Catalysed by precorrin-3B C17-methyltransferase / cobalt-factor III methyltransferase: Mmah_1493.
6. Cobalt-precorrin 4 => Cobalt-precorrin 5A. Cobalt-precorrin 4 + S-Adenosyl-L-methionine <=> Cobalt-precorrin 5A + S-Adenosyl-L-homocysteine (R05810, EC 2.1.1.271). Catalysed by precorrin-4/cobalt-precorrin-4 C11-methyltransferase: precorrin-4 C11-methyltransferase (Mmah_1496).
7. Cobalt-precorrin 5A => Cobalt-precorrin 5B. Cobalt-precorrin 5A + H2O <=> Cobalt-precorrin 5B + Acetaldehyde (R07772, EC 3.7.1.12). Catalysed by cobalt-precorrin 5A hydrolase: Mmah_1494, Mmah_1495.
8. Cobalt-precorrin 5B => Cobalt-precorrin 6. Cobalt-precorrin 5B + S-Adenosyl-L-methionine <=> Cobalt-precorrin 6 + S-Adenosyl-L-homocysteine (R07773, EC 2.1.1.195). Catalysed by cobalt-precorrin-5B (C1)-methyltransferase: Mmah_2017.
9. Cobalt-precorrin 6 => Cobalt-dihydro-precorrin 6. Reaction R05812. No gene is listed for this step.
10. Cobalt-dihydro-precorrin 6 => Cobalt-precorrin 7. Cobalt-dihydro-precorrin 6 + S-Adenosyl-L-methionine <=> Cobalt-precorrin 7 + S-Adenosyl-L-homocysteine + CO2 (R07774, EC 2.1.1.196). Catalysed by cobalt-precorrin-6B (C15)-methyltransferase: Mmah_1498.
11. Cobalt-precorrin 7 => Cobalt-precorrin 8. Cobalt-precorrin 7 + S-Adenosyl-L-methionine <=> Cobalt-precorrin 8 + S-Adenosyl-L-homocysteine (R07775, EC 2.1.1.289). Catalysed by cobalt-precorrin-7 (C5)-methyltransferase: Mmah_2016.
12. Cobalt-precorrin 8 <=> Cobyrinate (R05814, EC 5.4.99.60). Catalysed by precorrin-8X/cobalt-precorrin-8 methylmutase: Mmah_1492.
13. Cobyrinate => Cob(II)yrinate a,c diamide. Cobyrinate + 2 L-Glutamine + 2 ATP + 2 H2O <=> Cob(II)yrinate a,c diamide + 2 L-Glutamate + 2 ADP + 2 Orthophosphate (R05815, EC 6.3.5.11). Catalysed by cobyrinic acid a,c-diamide synthase: hydrogenobyrinic acid a (Mmah_0378).

Heme biosynthesis, plants and bacteria, glutamate => heme (module M00121, partly present):
1. L-Glutamate => L-Glutamyl-tRNA(Glu). tRNA(Glu) + L-Glutamate + ATP <=> L-Glutamyl-tRNA(Glu) + Diphosphate + AMP (R05578, EC 6.1.1.17). Catalysed by glutamyl-tRNA synthetase: Mmah_1467.
2. L-Glutamyl-tRNA(Glu) => (S)-4-Amino-5-oxopentanoate. L-Glutamyl-tRNA(Glu) + NADPH + H+ <=> (S)-4-Amino-5-oxopentanoate + tRNA(Glu) + NADP+ (R04109, EC 1.2.1.70). Catalysed by glutamyl-tRNA reductase: Mmah_1458.
3. (S)-4-Amino-5-oxopentanoate => 5-Aminolevulinate. 5-Aminolevulinate <=> (S)-4-Amino-5-oxopentanoate (R02272, EC 5.4.3.8). Catalysed by glutamate-1-semialdehyde 2,1-aminomutase: Mmah_1460.
4. 5-Aminolevulinate => Porphobilinogen. 2 5-Aminolevulinate <=> Porphobilinogen + 2 H2O (R00036, EC 4.2.1.24). Catalysed by porphobilinogen synthase: Mmah_1459.
5. Porphobilinogen => Hydroxymethylbilane. 4 Porphobilinogen + H2O <=> Hydroxymethylbilane + 4 Ammonia (R00084, EC 2.5.1.61). Catalysed by hydroxymethylbilane synthase: Mmah_1461.
6. Hydroxymethylbilane => Uroporphyrinogen III. Hydroxymethylbilane <=> Uroporphyrinogen III + H2O (R03165, EC 4.2.1.75). Catalysed by uroporphyrinogen-III synthase: Mmah_0558.
7. Uroporphyrinogen III => Coproporphyrinogen III. Uroporphyrinogen III <=> Coproporphyrinogen III + 4 CO2 (R03197, EC 4.1.1.37). Catalysed by uroporphyrinogen decarboxylase: Mmah_0020, Mmah_0657.
8. Coproporphyrinogen III => Protoporphyrinogen IX. Reaction R03220 or R06895. No gene is listed for this step.
9. Protoporphyrinogen IX => Protoporphyrin. Reaction R03222 or R09489 or R12605. No gene is listed for this step.
10. Protoporphyrin => Heme. Reaction R00310. No gene is listed for this step.

Cobalamin biosynthesis, aerobic, uroporphyrinogen III => precorrin 2 => cobyrinate a,c-diamide (module M00925, partly present):
1. Uroporphyrinogen III => Precorrin 2. Reaction R03194 (Mmah_0559), as in step 1 of module M00924.
2. Precorrin 2 => Precorrin 3A. S-Adenosyl-L-methionine + Precorrin 2 <=> S-Adenosyl-L-homocysteine + Precorrin 3A + H+ (R03948, EC 2.1.1.130). Catalysed by precorrin-2/cobalt-factor-2 C20-methyltransferase: Mmah_1497.
3. Precorrin 3A => Precorrin 3B. Reaction R05217. No gene is listed for this step.
4. Precorrin 3B => Precorrin 4. S-Adenosyl-L-methionine + Precorrin 3B <=> S-Adenosyl-L-homocysteine + Precorrin 4 (R05180, EC 2.1.1.131). Catalysed by precorrin-3B C17-methyltransferase / cobalt-factor III methyltransferase: Mmah_1493.
5. Precorrin 4 => Precorrin 5. S-Adenosyl-L-methionine + Precorrin 4 <=> S-Adenosyl-L-homocysteine + Precorrin 5 (R05181, EC 2.1.1.133). Catalysed by precorrin-4/cobalt-precorrin-4 C11-methyltransferase: precorrin-4 C11-methyltransferase.
6. Precorrin 5 => Precorrin 6X. Reaction R05219. No gene is listed for this step.
7. Precorrin 6X => Precorrin 6Y. Reaction R05150. No gene is listed for this step.
8. Precorrin 6Y => Precorrin 8X. Reaction R05149. No gene is listed for this step.
9. Precorrin 8X <=> Hydrogenobyrinate (R05177, EC 5.4.99.61). Catalysed by precorrin-8X/cobalt-precorrin-8 methylmutase: Mmah_1492.
10. Hydrogenobyrinate => Hydrogenobyrinate a,c diamide. Hydrogenobyrinate + 2 L-Glutamine + 2 ATP + 2 H2O <=> Hydrogenobyrinate a,c diamide + 2 Orthophosphate + 2 L-Glutamate + 2 ADP (R05224, EC 6.3.5.9). Catalysed by cobyrinic acid a,c-diamide synthase: hydrogenobyrinic acid a.
11. Hydrogenobyrinate a,c diamide => Cob(II)yrinate a,c diamide. Hydrogenobyrinate a,c diamide + Cobalt ion + ATP + H2O <=> Cob(II)yrinate a,c diamide + Orthophosphate + ADP + H+ (R05227, EC 6.6.1.2). Catalysed by cobaltochelatase CobN: Mmah_1174, Mmah_1175, Mmah_1176.

NAD biosynthesis, aspartate => quinolinate => NAD (module M00115, partly present):
1. L-Aspartate => Iminoaspartate. L-Aspartate + NAD+ <=> Iminoaspartate + NADH + H+ (R07410, EC 1.4.1.21). Catalysed by aspartate dehydrogenase: Mmah_1981. Alternatively: L-Aspartate + NADP+ <=> Iminoaspartate + NADPH + H+ (R07407, EC 1.4.1.21). Catalysed by aspartate dehydrogenase: Mmah_1981.
2. Iminoaspartate => Quinolinate. Quinolinate + 2 H2O + Orthophosphate <=> Iminoaspartate + Glycerone phosphate (R04292, EC 2.5.1.72). Catalysed by quinolinate synthase: Mmah_1004, Mmah_1980.
3. Quinolinate => Nicotinate D-ribonucleotide. Nicotinate D-ribonucleotide + Diphosphate + CO2 <=> Quinolinate + 5-Phospho-alpha-D-ribose 1-diphosphate (R03348, EC 2.4.2.19). Catalysed by nicotinate-nucleotide pyrophosphorylase (carboxylating): Mmah_1982.
4. Nicotinate D-ribonucleotide => Deamino-NAD+. Reaction R03005. No gene is listed for this step.
5. Deamino-NAD+ => NAD+. ATP + Deamino-NAD+ + Ammonia <=> AMP + Diphosphate + NAD+ (R00189, EC 6.3.1.5). Catalysed by NAD+ synthase: Mmah_1919.

Riboflavin biosynthesis, fungi, GTP => riboflavin/FMN/FAD (module M00911, partly present):
1. GTP => 2,5-Diamino-6-(5-phospho-D-ribosylamino)pyrimidin-4(3H)-one. Reaction R00425. No gene is listed for this step.
2. 2,5-Diamino-6-(5-phospho-D-ribosylamino)pyrimidin-4(3H)-one => 2,5-Diamino-6-(5-phospho-D-ribitylamino)pyrimidin-4(3H)-one. 2,5-Diamino-6-(5-phospho-D-ribosylamino)pyrimidin-4(3H)-one + NADH + H+ <=> 2,5-Diamino-6-(5-phospho-D-ribitylamino)pyrimidin-4(3H)-one + NAD+ (R09375, EC 1.1.1.302). Catalysed by 2,5-diamino-6-(ribosylamino)-4(3H)-pyrimidinone 5'-phosphate reductase: Mmah_1489. Alternatively: 2,5-Diamino-6-(5-phospho-D-ribosylamino)pyrimidin-4(3H)-one + NADPH + H+ <=> 2,5-Diamino-6-(5-phospho-D-ribitylamino)pyrimidin-4(3H)-one + NADP+ (R09376, EC 1.1.1.302). Catalysed by 2,5-diamino-6-(ribosylamino)-4(3H)-pyrimidinone 5'-phosphate reductase: Mmah_1489.
3. 2,5-Diamino-6-(5-phospho-D-ribitylamino)pyrimidin-4(3H)-one => 5-Amino-6-(5'-phospho-D-ribitylamino)uracil. Reaction R09377. No gene is listed for this step.
4. 5-Amino-6-(5'-phospho-D-ribitylamino)uracil => 5-Amino-6-(1-D-ribitylamino)uracil. Reaction R07280. No gene is listed for this step.
5. New starting compound: D-Ribulose 5-phosphate => L-3,4-Dihydroxybutan-2-one 4-phosphate. D-Ribulose 5-phosphate <=> L-3,4-Dihydroxybutan-2-one 4-phosphate + Formate (R07281, EC 4.1.99.12). Catalysed by 3,4-dihydroxy 2-butanone 4-phosphate synthase: Mmah_2023.
6. 5-Amino-6-(1-D-ribitylamino)uracil + L-3,4-Dihydroxybutan-2-one 4-phosphate => 6,7-Dimethyl-8-(D-ribityl)lumazine. 5-Amino-6-(1-D-ribitylamino)uracil + L-3,4-Dihydroxybutan-2-one 4-phosphate <=> 6,7-Dimethyl-8-(D-ribityl)lumazine + 2 H2O + Orthophosphate (R04457, EC 2.5.1.78). Catalysed by 6,7-dimethyl-8-ribityllumazine synthase: Mmah_1123.
7. 6,7-Dimethyl-8-(D-ribityl)lumazine => Riboflavin. 2 6,7-Dimethyl-8-(D-ribityl)lumazine <=> Riboflavin + 5-Amino-6-(1-D-ribitylamino)uracil (R00066, EC 2.5.1.9). Catalysed by riboflavin synthase: Mmah_1124.
8. Riboflavin => FMN. Reaction R00549. No gene is listed for this step.
9. FMN => FAD. Reaction R00161. No gene is listed for this step.

Coenzyme A biosynthesis, archaea, 2-oxoisovalerate => 4-phosphopantoate => CoA (module M00914, partly present):
1. 3-Methyl-2-oxobutanoic acid => 2-Dehydropantoate. Reaction R01226. No gene is listed for this step.
2. 2-Dehydropantoate => (R)-Pantoate. Reaction R02472. No gene is listed for this step.
3. (R)-Pantoate => (R)-4-Phosphopantoate. ATP + (R)-Pantoate <=> ADP + (R)-4-Phosphopantoate (R09378, EC 2.7.1.169). Catalysed by pantoate kinase: Mmah_0516.
4. (R)-4-Phosphopantoate => D-4'-Phosphopantothenate. ATP + (R)-4-Phosphopantoate + beta-Alanine <=> AMP + Diphosphate + D-4'-Phosphopantothenate (R09379, EC 6.3.2.36). Catalysed by 4-phosphopantoate---beta-alanine ligase: Mmah_0519.
5. D-4'-Phosphopantothenate => (R)-4'-Phosphopantothenoyl-L-cysteine. CTP + D-4'-Phosphopantothenate + L-Cysteine <=> CMP + Diphosphate + (R)-4'-Phosphopantothenoyl-L-cysteine (R04231, EC 6.3.2.5). Catalysed by phosphopantothenoylcysteine decarboxylase / phosphopantothenate---cysteine ligase: Mmah_0515.
6. (R)-4'-Phosphopantothenoyl-L-cysteine => Pantetheine 4'-phosphate. (R)-4'-Phosphopantothenoyl-L-cysteine <=> Pantetheine 4'-phosphate + CO2 (R03269, EC 4.1.1.36). Catalysed by phosphopantothenoylcysteine decarboxylase / phosphopantothenate---cysteine ligase: Mmah_0515.
7. Pantetheine 4'-phosphate => Dephospho-CoA. Reaction R03035. No gene is listed for this step.
8. Dephospho-CoA => CoA. GTP + Dephospho-CoA <=> GDP + CoA (R12608, EC 2.7.1.237). Catalysed by GTP-dependent dephospho-CoA kinase: Mmah_0492.

C1-unit interconversion, prokaryotes (module M00140, partly present):
1. Tetrahydrofolate => 5,10-Methylenetetrahydrofolate. 5,10-Methylenetetrahydrofolate + Glycine + H2O <=> Tetrahydrofolate + L-Serine (R00945, EC 2.1.2.1). Catalysed by glycine hydroxymethyltransferase: Mmah_1915.
2. 5,10-Methylenetetrahydrofolate <=> 5,10-Methenyltetrahydrofolate. 5,10-Methylenetetrahydrofolate + NADP+ <=> 5,10-Methenyltetrahydrofolate + NADPH (R01220, EC 1.5.1.5). Catalysed by methylenetetrahydrofolate dehydrogenase (NADP+) / methenyltetrahydrofolate cyclohydrolase: 5 (Mmah_1914).
3. 5,10-Methenyltetrahydrofolate <=> 10-Formyltetrahydrofolate. 5,10-Methenyltetrahydrofolate + H2O <=> 10-Formyltetrahydrofolate + H+ (R01655, EC 3.5.4.9). Catalysed by methylenetetrahydrofolate dehydrogenase (NADP+) / methenyltetrahydrofolate cyclohydrolase: 5.
4. 10-Formyltetrahydrofolate => Tetrahydrofolate. Reaction R00943. No gene is listed for this step.

Further reactions:
* Adenylyl-[sulfur-carrier protein] => Thiocarboxy-[sulfur-carrier protein]. [Enzyme]-S-sulfanylcysteine + Adenylyl-[sulfur-carrier protein] + Reduced acceptor <=> AMP + Thiocarboxy-[sulfur-carrier protein] + [Enzyme]-cysteine + Acceptor (R07461, EC 2.8.1.4). Catalysed by tRNA uracil 4-sulfurtransferase: Mmah_1624.
* 4-Hydroxy-3-polyprenylbenzoate => 2-Polyprenylphenol. 2-Polyprenylphenol + CO2 <=> 4-Hydroxy-3-polyprenylbenzoate (R04985, EC 4.1.1.98). Catalysed by flavin prenyltransferase: Mmah_1724.
* Adenosyl cobyrinate a,c diamide => Adenosyl cobyrinate hexaamide. Adenosyl cobyrinate a,c diamide + 4 L-Glutamine + 4 ATP + 4 H2O <=> Adenosyl cobyrinate hexaamide + 4 L-Glutamate + 4 Orthophosphate + 4 ADP (R05225, EC 6.3.5.10). Catalysed by adenosylcobyric acid synthase: Mmah_1499.
* Adenosyl cobyrinate hexaamide => Adenosyl cobinamide. ATP + Adenosyl cobyrinate hexaamide + (R)-1-Aminopropan-2-ol <=> ADP + Orthophosphate + Adenosyl cobinamide (R07302, EC 6.3.1.10). Catalysed by adenosylcobinamide-phosphate synthase: Mmah_0311.
* Adenosyl cobyrinate hexaamide => Adenosyl cobinamide phosphate. Adenosyl cobyrinate hexaamide + D-1-Aminopropan-2-ol O-phosphate + ATP <=> Adenosyl cobinamide phosphate + ADP + Orthophosphate (R06529, EC 6.3.1.10). Catalysed by adenosylcobinamide-phosphate synthase: Mmah_0311.
* Adenosine-GDP-cobinamide + alpha-Ribazole => Cobamide coenzyme. Cobamide coenzyme + GMP <=> Adenosine-GDP-cobinamide + alpha-Ribazole (R05223, EC 2.7.8.26). Catalysed by adenosylcobinamide-GDP ribazoletransferase: Mmah_0313.
* D-Mannose 1-phosphate => GDP-mannose. GTP + D-Mannose 1-phosphate <=> Diphosphate + GDP-mannose (R00885, EC 2.7.7.13). Catalysed by mannose-1-phosphate guanylyltransferase: Mmah_0408.
* 6-(Hydroxymethyl)-7,8-dihydropterin => Dihydropteroate. 6-(Hydroxymethyl)-7,8-dihydropterin + 4-Aminobenzoate <=> Dihydropteroate + H2O (R03066, EC 2.5.1.15). Catalysed by dihydropteroate synthase: Mmah_1913.
* 6-Hydroxymethyl-7,8-dihydropterin diphosphate => Dihydropteroate. 6-Hydroxymethyl-7,8-dihydropterin diphosphate + 4-Aminobenzoate <=> Diphosphate + Dihydropteroate (R03067, EC 2.5.1.15). Catalysed by dihydropteroate synthase: Mmah_1913.
* D-Glucose 1-phosphate => UDP-glucose. UTP + D-Glucose 1-phosphate <=> Diphosphate + UDP-glucose (R00289, EC 2.7.7.9). Catalysed by UTP--glucose-1-phosphate uridylyltransferase: Mmah_0120.
* UDP-glucose => UDP-glucuronate. UDP-glucose + H2O + 2 NAD+ <=> UDP-glucuronate + 2 NADH + 2 H+ (R00286, EC 1.1.1.22). Catalysed by UDPglucose 6-dehydrogenase: Mmah_1928.
* 3-Sulfopyruvate => Sulfoacetaldehyde. 3-Sulfopyruvate <=> Sulfoacetaldehyde + CO2 (R05774, EC 4.1.1.79). Catalysed by sulfopyruvate decarboxylase subunit alpha: Mmah_1754; sulfopyruvate decarboxylase subunit beta: Mmah_1755.
* L-Valine <=> 3-Methyl-2-oxobutanoic acid. L-Valine + 2-Oxoglutarate <=> 3-Methyl-2-oxobutanoic acid + L-Glutamate (R01214, EC 2.6.1.42). Catalysed by branched-chain amino acid aminotransferase: Mmah_1840.
* L-Aspartate => beta-Alanine. L-Aspartate <=> beta-Alanine + CO2 (R00489, EC 4.1.1.11). Catalysed by tyrosine decarboxylase / aspartate 1-decarboxylase: Mmah_2032.
* D-Ribose 5-phosphate + D-Glyceraldehyde 3-phosphate + L-Glutamine => Pyridoxal phosphate. D-Ribose 5-phosphate + D-Glyceraldehyde 3-phosphate + L-Glutamine <=> Pyridoxal phosphate + L-Glutamate + 3 H2O + Orthophosphate (R10089, EC 4.3.3.6). Catalysed by pyridoxal 5'-phosphate synthase pdxS subunit: Mmah_0854; pyridoxal 5'-phosphate synthase pdxT subunit: Mmah_0855.
* 7,8-Dihydroneopterin 3'-triphosphate => 6-Pyruvoyltetrahydropterin. 7,8-Dihydroneopterin 3'-triphosphate <=> 6-Pyruvoyltetrahydropterin + Triphosphate (R04286, EC 4.2.3.12). Catalysed by 6-pyruvoyltetrahydropterin/6-carboxytetrahydropterin synthase: Mmah_1570.
* 4-Methyl-5-(2-phosphooxyethyl)thiazole + 4-Amino-5-hydroxymethyl-2-methylpyrimidine diphosphate => Thiamin monophosphate. 4-Amino-5-hydroxymethyl-2-methylpyrimidine diphosphate + 4-Methyl-5-(2-phosphooxyethyl)thiazole <=> Diphosphate + Thiamin monophosphate (R03223, EC 2.5.1.3). Catalysed by thiamine-phosphate pyrophosphorylase: Mmah_0937; hydroxymethylpyrimidine kinase / phosphomethylpyrimidine kinase / thiamine-phosphate diphosphorylase: Mmah_0363.
* NAD+ => NADP+. ATP + NAD+ <=> ADP + NADP+ (R00104, EC 2.7.1.23). Catalysed by NAD+ kinase: Mmah_1161.
* 6-Hydroxymethyl-7,8-dihydropterin diphosphate => N-[(7,8-Dihydropterin-6-yl)methyl]-4-(beta-D-ribofuranosyl)aniline 5'-phosphate. 6-Hydroxymethyl-7,8-dihydropterin diphosphate + 4-(beta-D-Ribofuranosyl)aniline 5'-phosphate <=> N-[(7,8-Dihydropterin-6-yl)methyl]-4-(beta-D-ribofuranosyl)aniline 5'-phosphate + Diphosphate (R10339, EC 2.5.1.105). Catalysed by 7,8-dihydropterin-6-yl-methyl-4-(beta-D-ribofuranosyl)aminobenzene 5'-phosphate synthase: Mmah_0272, Mmah_0829.
* 4-Amino-5-hydroxymethyl-2-methylpyrimidine => 4-Amino-2-methyl-5-(phosphooxymethyl)pyrimidine. ATP + 4-Amino-5-hydroxymethyl-2-methylpyrimidine <=> ADP + 4-Amino-2-methyl-5-(phosphooxymethyl)pyrimidine (R03471, EC 2.7.1.49). Catalysed by hydroxymethylpyrimidine kinase / phosphomethylpyrimidine kinase / thiamine-phosphate diphosphorylase: Mmah_0363.
* 5-(2-Hydroxyethyl)-4-methylthiazole => 4-Methyl-5-(2-phosphooxyethyl)thiazole. ATP + 5-(2-Hydroxyethyl)-4-methylthiazole <=> ADP + 4-Methyl-5-(2-phosphooxyethyl)thiazole (R04448, EC 2.7.1.50). Catalysed by hydroxyethylthiazole kinase: Mmah_0936.
* L-Methionine => S-Adenosyl-L-methionine. Orthophosphate + Diphosphate + S-Adenosyl-L-methionine <=> ATP + L-Methionine + H2O (R00177, EC 2.5.1.6). Catalysed by S-adenosylmethionine synthetase: Mmah_0522, Mmah_1636.
* Nicotinate => Nicotinate D-ribonucleotide. Nicotinate D-ribonucleotide + Diphosphate + ADP + Orthophosphate <=> Nicotinate + 5-Phospho-alpha-D-ribose 1-diphosphate + ATP + H2O + H+ (R01724, EC 6.3.4.21). Catalysed by nicotinate phosphoribosyltransferase: Mmah_0811.
* 5,6,7,8-Tetrahydromethanopterin => Tetrahydrosarcinapterin. ATP + 5,6,7,8-Tetrahydromethanopterin + L-Glutamate <=> ADP + Orthophosphate + Tetrahydrosarcinapterin (R09594, EC 6.3.2.33). Catalysed by tetrahydromethanopterin:alpha-L-glutamate ligase: Mmah_1581.
* L-Cysteine => [Enzyme]-S-sulfanylcysteine. [Enzyme]-cysteine + L-Cysteine <=> [Enzyme]-S-sulfanylcysteine + L-Alanine (R07460, EC 2.8.1.7). Catalysed by cysteine desulfurase: Mmah_0382, Mmah_0896.

Modules complete in this genome:
* Adenine ribonucleotide biosynthesis, IMP => ADP,ATP (M00049)
* De novo pyrimidine biosynthesis, glutamine (+ PRPP) => UMP (M00051)
* Pyrimidine ribonucleotide biosynthesis, UMP => UDP/UTP,CDP/CTP (M00052)
* F420 biosynthesis, archaea (M00378)
* 2-Oxocarboxylic acid chain extension, 2-oxoglutarate => 2-oxoadipate => 2-oxopimelate => 2-oxosuberate (M00608)
* Heme biosynthesis, archaea, siroheme => heme (M00847)
* Coenzyme F430 biosynthesis, sirohydrochlorin => coenzyme F430 (M00836)
* Molybdenum cofactor biosynthesis, GTP => molybdenum cofactor (M00880)
* Pyridoxal phosphate biosynthesis, R5P + glyceraldehyde-3P + glutamine => pyridoxal-P (M00916)
* Methanofuran biosynthesis (M00935)
* Thiamine biosynthesis, archaea, AIR (+ NAD+) => TMP/TPP (M00896)
